Riboflavin metabolism in Escherichia coli IHE3034
Subsystem of Escherichia_47 (cgj-tang/MAMBO_MCMC_run), a genome-scale metabolic model of Escherichia coli IHE3034. It holds 9 reactions and 7 genes.
The model file names no subsystems; reactions are grouped by the subsystem or pathway that their identifiers have in BiGG, VMH, KEGG or MetaCyc, so a group may be only a fragment of its pathway.

- D-Ribulose5-phosphate -> Formate + H+ + 3-4-dihydroxy-2-butanone4-phosphate in the cytosol_0. D ribulose 5 phosphate formate lyase L 3 4 dihydroxybutan 2 one 4 phosphate forming (EC 4.1.99.12), encoded by (fig|714962.3.peg.1515) and (fig|714962.3.peg.3514).
- 4--1-D-Ribitylamino-5-aminouracil + 3-4-dihydroxy-2-butanone4-phosphate <-> 2 H2O + Phosphate + H+ + 6-7-Dimethyl-8--1-D-ribityllumazine in the cytosol_0. 5 amino 6 D ribitylaminouracil butanedionetransferase (EC 2.5.1.78), encoded by fig|714962.3.peg.405.
- H+ + 2 6-7-Dimethyl-8--1-D-ribityllumazine -> Riboflavin + 4--1-D-Ribitylamino-5-aminouracil in the cytosol_0. 6 7 Dimethyl 8 1 D ribityllumazine 6 7 dimethyl 8 1 D ribityllumazine 2 3 butanediyltransferase (EC 2.5.1.9), encoded by fig|714962.3.peg.1817.
- ATP + Riboflavin <-> ADP + FMN + H+ in the cytosol_0. ATP:riboflavin 5'-phosphotransferase (EC 2.7.1.26), encoded by (fig|714962.3.peg.21) and (fig|714962.3.peg.21).
- ATP + FMN -> PPi + FAD in the cytosol_0. ATP:FMN adenylyltransferase (EC 2.7.7.2), encoded by (fig|714962.3.peg.21) and (fig|714962.3.peg.21).
- 3 H2O + GTP -> PPi + Formate + 3 H+ + 2,5-Diamino-6-(5'-phosphoribosylamino)-4-pyrimidineone in the cytosol_0. GTP 7 8 8 9 dihydrolase diphosphate forming (EC 3.5.4.25), encoded by fig|714962.3.peg.1515.
- H2O + H+ + 2,5-Diamino-6-(5'-phosphoribosylamino)-4-pyrimidineone -> NH3 + 5-Amino-6--5-phosphoribosylaminouracil in the cytosol_0. 2 5 Diamino 6 hydroxy 4 5 phosphoribosylamino pyrimidine 2 aminohydrolase (EC 3.5.4.26), encoded by ((fig|714962.3.peg.404) and (fig|714962.3.peg.404)) or (fig|714962.3.peg.3303).
- NADP + 5-Amino-6--5-phosphoribitylaminouracil <-> NADPH + H+ + 5-Amino-6--5-phosphoribosylaminouracil in the cytosol_0. 5-amino-6-(5-phosphoribitylamino)uracil:NADP+ 1'-oxidoreductase (EC 1.1.1.193), encoded by (fig|714962.3.peg.404) or (fig|714962.3.peg.404).
- H2O + 5-Amino-6--5-phosphoribitylaminouracil -> Phosphate + 4--1-D-Ribitylamino-5-aminouracil in the cytosol_0. pyrimidine phosphatase (EC 3.1.3.-, 3.1.3.104), encoded by unknown gene.

Genes: fig|714962.3.peg.1515, fig|714962.3.peg.3514, fig|714962.3.peg.21, fig|714962.3.peg.405, fig|714962.3.peg.1817, fig|714962.3.peg.404, fig|714962.3.peg.3303